v4.1.2 (Halion1/dFBA-Y.lipo): Lysine biosynthesis
Organism: Yarrowia lipolytica
16 reactions and 13 genes.

1. aspartate kinase, EC 2.7.2.4
   ATP + L-aspartate → 4-phospho-L-aspartate + ADP  (cytoplasm)
   Genes: YALI0D11704g
   Evidence: PMID 9315655
   KEGG R00480
   Note: Reaction included due to orthology and bidirectional BLAST with S. cerevisiae gene, added by getModelFromHomology

2. aspartate-semialdehyde dehydrogenase, EC 1.2.1.11
   4-phospho-L-aspartate + H+ + NADPH → L-aspartate 4-semialdehyde + NADP(+) + phosphate  (cytoplasm)
   Genes: YALI0D13596g
   Evidence: PMID 2570346
   KEGG R02291
   Note: Reaction included due to orthology and bidirectional BLAST with S. cerevisiae gene, added by getModelFromHomology

3. homoserine dehydrogenase (NADH), EC 1.1.1.3
   H+ + L-aspartate 4-semialdehyde + NADH → L-homoserine + NAD  (cytoplasm)
   Genes: YALI0D01089g
   Evidence: PMID 8500624, 11341914
   KEGG R01775
   Note: Reaction included due to orthology and bidirectional BLAST with S. cerevisiae gene, added by getModelFromHomology

4. homoserine dehydrogenase (NADP), EC 1.1.1.3
   H+ + L-aspartate 4-semialdehyde + NADPH → L-homoserine + NADP(+)  (cytoplasm)
   Genes: YALI0D01089g
   Evidence: PMID 8500624
   KEGG R01775
   Note: Reaction included due to orthology and bidirectional BLAST with S. cerevisiae gene, added by getModelFromHomology

5. homocitrate synthase, EC 2.3.3.14
   2-oxoglutarate + acetyl-CoA + H2O → coenzyme A + H+ + homocitrate  (nucleus)
   Genes: YALI0F31075g
   KEGG R00271
   Note: Reaction included due to orthology and bidirectional BLAST with S. cerevisiae gene, added by getModelFromHomology

6. homocitrate synthase, EC 2.3.3.14
   2-oxoglutarate + acetyl-CoA + H2O → coenzyme A + H+ + homocitrate  (mitochondrion)
   Genes: YALI0F31075g
   Note: Reaction included due to orthology and bidirectional BLAST with S. cerevisiae gene, added by getModelFromHomology

7. 2-methylcitrate dehydratase, EC 4.2.1.36
   homocitrate ⇌ but-1-ene-1,2,4-tricarboxylic acid + H2O  (mitochondrion)
   Genes: YALI0E02728g
   Evidence: PMID 5908136
   KEGG R03444
   Note: Reaction included due to orthology and bidirectional BLAST with S. cerevisiae gene, added by getModelFromHomology

8. homoacontinate hydratase, EC 4.2.1.36
   but-1-ene-1,2,4-tricarboxylic acid + H2O ⇌ homoisocitrate  (mitochondrion)
   Genes: YALI0E02728g
   Evidence: PMID 2507177
   KEGG R04371
   Note: Reaction included due to orthology and bidirectional BLAST with S. cerevisiae gene, added by getModelFromHomology

9. homoisocitrate dehydrogenase, EC 1.1.1.87
   homoisocitrate + NAD → 2-oxoadipic acid + carbon dioxide + H+ + NADH  (mitochondrion)
   Genes: YALI0D10593g
   Evidence: PMID 10714900
   Note: Reaction included due to orthology and bidirectional BLAST with S. cerevisiae gene, added by getModelFromHomology

10. 2-aminoadipate transaminase, EC 2.6.1.39, 2.6.1.57, 2.6.1.7
   2-oxoadipic acid + L-glutamate ⇌ 2-oxoglutarate + L-2-aminoadipate  (cytoplasm)
   Genes: YALI0E08360g or YALI0E20977g or YALI0E28787g
   Evidence: PMID 10714900, 19342587
   KEGG R01939
   Note: Reaction included due to orthology and bidirectional BLAST with S. cerevisiae gene, added by getModelFromHomology

11. phenylalanine transaminase, EC 2.6.1.39, 2.6.1.57
   2-oxoglutarate + L-phenylalanine ⇌ keto-phenylpyruvate + L-glutamate  (cytoplasm)
   Genes: YALI0E20977g
   Evidence: PMID 9491082, 9491083
   KEGG R00694
   Note: Reaction included due to orthology and bidirectional BLAST with S. cerevisiae gene, added by getModelFromHomology

12. saccharopine dehydrogenase (NADP, L-glutamate forming), EC 1.5.1.10
   H+ + L-allysine + L-glutamate + NADPH → H2O + L-saccharopine + NADP(+)  (cytoplasm)
   Genes: YALI0D22891g
   Evidence: PMID 3123231
   KEGG R02315
   Note: Reaction included due to orthology and bidirectional BLAST with S. cerevisiae gene, added by getModelFromHomology

13. saccharopine dehydrogenase (NAD, L-lysine forming), EC 1.5.1.7
   H2O + L-saccharopine + NAD → 2-oxoglutarate + H+ + L-lysine + NADH  (cytoplasm)
   Genes: YALI0B15444g
   Evidence: PMID 3928261
   KEGG R00715
   Note: Reaction included due to orthology and bidirectional BLAST with S. cerevisiae gene, added by getModelFromHomology

14. tryptophan transaminase, EC 2.6.1.39, 2.6.1.57
   2-oxoglutarate + L-tryptophan → indole-3-pyruvate + L-glutamate  (cytoplasm)
   Genes: YALI0E20977g
   Evidence: PMID 9491082, 9491083
   KEGG R00684
   Note: Reaction included due to orthology and bidirectional BLAST with S. cerevisiae gene, added by getModelFromHomology

15. tyrosine transaminase, EC 2.6.1.39, 2.6.1.57
   3-(4-hydroxyphenyl)pyruvate + L-glutamate ⇌ 2-oxoglutarate + L-tyrosine  (cytoplasm)
   Genes: YALI0E20977g
   Evidence: PMID 9491082, 9491083
   KEGG R00734
   Note: Reaction included due to orthology and bidirectional BLAST with S. cerevisiae gene, added by getModelFromHomology

16. L-aminoadipate-semialdehyde dehydrogenase (NADPH), EC 1.2.1.31, 1.2.1.95, 2.7.8.7
   ATP + H+ + L-2-aminoadipate + NADPH → AMP + diphosphate + L-allysine + NADP(+)  (cytoplasm)
   Genes: YALI0E06457g and YALI0E09306g
   Evidence: PMID 3928261
   Note: Reaction included due to orthology with S. cerevisiae gene, added by getModelFromHomology

Genes: YALI0E08360g, YALI0E20977g, YALI0E28787g, YALI0E02728g, YALI0D11704g, YALI0D13596g, YALI0F31075g, YALI0D10593g, YALI0D01089g, YALI0E06457g, YALI0E09306g, YALI0B15444g, YALI0D22891g